PWY-8279 in an organism or community that the file does not name
Subsystem of L_lactis_310 (DriesClose/Validation-PaRMMoSaHN), a genome-scale metabolic model of an organism or community that the file does not name. It holds 75 reactions and 9 genes.

reaction | equation | compartment | EC | gene rule | PMID
Butanoate:CoA ligase (AMP-forming) | ATP + CoA + Butyrate → PPi + H+ + AMP + Butyryl-CoA | cytosol | 6.2.1.2, 6.2.1.3 | MAHDIM_04390 | -
Palmitate:CoA ligase (AMP-forming) | ATP + CoA + Palmitate → PPi + H+ + AMP + Palmitoyl-CoA | cytosol | 6.2.1.2, 6.2.1.3 | MAHDIM_04390 | -
FACOAL140(ISO) | ATP + CoA + fa1 → PPi + AMP + fa1coa | cytosol | 6.2.1.2, 6.2.1.3 | MAHDIM_04390 | -
FACOAL150(anteiso) | ATP + CoA + fa4 → PPi + AMP + fa4coa | cytosol | 6.2.1.2, 6.2.1.3 | MAHDIM_04390 | -
FACOAL150(ISO) | ATP + CoA + fa3 → PPi + AMP + fa3coa | cytosol | 6.2.1.2, 6.2.1.3 | MAHDIM_04390 | -
FACOAL160(ISO) | ATP + CoA + fa6 → PPi + AMP + fa6coa | cytosol | 6.2.1.2, 6.2.1.3 | MAHDIM_04390 | -
FACOAL170(anteiso) | ATP + CoA + fa12 → PPi + AMP + fa12coa | cytosol | 6.2.1.2, 6.2.1.3 | MAHDIM_04390 | -
FACOAL170(ISO) | ATP + CoA + fa11 → PPi + AMP + fa11coa | cytosol | 6.2.1.2, 6.2.1.3 | MAHDIM_04390 | -
(3R)-3-Hydroxybutanoyl-[acyl-carrier-protein] hydro-lyase | (R)-3-Hydroxybutanoyl-[acyl-carrier protein] → H2O + But-2-enoyl-[acyl-carrier protein] | cytosol | 4.2.1.59, 4.2.1.58, 4.2.1.60, 4.2.1.61 | MAHDIM_03190 or MAHDIM_04635 | -
3-hydroxyacyl-[acyl-carrier-protein] dehydratase (n-C4:0) | (R)-3-Hydroxyacyl-[acyl-carrier protein] ⇌ H2O + But-2-enoyl-[acyl-carrier protein] | cytosol | 4.2.1.59, 4.2.1.58, 4.2.1.60, 4.2.1.61 | MAHDIM_03190 or MAHDIM_04635 | -
(3R)-3-Hydroxybutanoyl-[acyl-carrier-protein] hydro-lyase | D-3-Hydroxyhexanoyl-[acp] ⇌ H2O + (2E)-Hexenoyl-[acp] | cytosol | 4.2.1.59, 4.2.1.58, 4.2.1.60, 4.2.1.61 | MAHDIM_03190 or MAHDIM_04390 or MAHDIM_04635 | -
Hexanoyl-[acyl-carrier protein]:oxoacyl- and enoyl-reducing and thioester-hydrolysing) | H+ + NADPH + (2E)-Hexenoyl-[acp] → NADP + Hexanoyl-ACP | cytosol | 1.3.1.10, 1.3.1.104, 1.3.1.39 | MAHDIM_03195 or MAHDIM_04390 | -
hexanoyl-[acyl-carrier protein]:malonyl-[acyl-carrier-protein] C-acyltransferase (decarboxylating) | H+ + Hexanoyl-ACP + Malonyl-acyl-carrierprotein- → CO2 + 3-oxooctanoyl-acp + ACP | cytosol | 2.3.1.180 | MAHDIM_04390 or MAHDIM_04605 or MAHDIM_04625 | -
(3R)-3-Hydroxypalmitoyl-[acyl-carrier-protein] hydro-lyase | R-3-hydroxypalmitoyl-acyl-carrierprotein- ⇌ H2O + (2E)-Hexadecenoyl-[acp] | cytosol | 4.2.1.59, 4.2.1.58, 4.2.1.60, 4.2.1.61 | MAHDIM_03190 or MAHDIM_04390 or MAHDIM_04635 | -
trans hexadecenoyl-[acp] reductase (NADPH, B-specific) | H+ + NADPH + (2E)-Hexadecenoyl-[acp] ⇌ NADP + Palmitoyl-ACP | cytosol | 1.3.1.10, 1.3.1.104, 1.3.1.39 | MAHDIM_03195 | -
3-oxoacyl-[acyl-carrier-protein] synthase (n-C18:0) | H+ + Malonyl-acyl-carrierprotein- + Palmitoyl-ACP → CO2 + ACP + 3-Oxooctadecanoyl-[acyl-carrier protein] | cytosol | 2.3.1.179, 2.3.1.41 | MAHDIM_04625 | -
(3R)-3-Hydroxybutanoyl-[acyl-carrier-protein] hydro-lyase | (R)-3-Hydroxydecanoyl-[acyl-carrier protein] ⇌ H2O + (2E)-Decenoyl-[acp] | cytosol | 4.2.1.59, 4.2.1.58, 4.2.1.60, 4.2.1.61 | MAHDIM_03190 or MAHDIM_04390 or MAHDIM_04635 | -
(3R)-3-Hydroxybutanoyl-[acyl-carrier-protein] hydro-lyase | (R)-3-Hydroxyoctanoyl-[acyl-carrier protein] → H2O + (2E)-Octenoyl-[acp] | cytosol | 4.2.1.59, 4.2.1.58, 4.2.1.60, 4.2.1.61 | MAHDIM_03190 or MAHDIM_04390 or MAHDIM_04635 | -
Octanoyl-[acyl-carrier protein]:malonyl-CoA C-acyltransferase(decarboxylating, oxoacyl- and enoyl-reducing and thioester-hydrolysing) | H+ + NADPH + (2E)-Octenoyl-[acp] → NADP + Octanoyl-ACP | cytosol | 1.3.1.10, 1.3.1.104, 1.3.1.39 | MAHDIM_03195 or MAHDIM_04390 | -
Octanoyl-[acyl-carrier protein]:malonyl-[acyl-carrier-protein] C-acyltransferase (decarboxylating) | H+ + Octanoyl-ACP + Malonyl-acyl-carrierprotein- → CO2 + 3-oxodecanoyl-acp + ACP | cytosol | 2.3.1.180 | MAHDIM_04390 or MAHDIM_04605 or MAHDIM_04625 | -
fatty-acyl-ACP hydrolase | H2O + Octanoyl-ACP → H+ + ACP + octanoate | cytosol | 3.1.2.14 | - | -
octanoyl-CoA ligase | ATP + CoA + octanoate → PPi + H+ + AMP + Octanoyl-CoA | cytosol | 6.2.1.2, 6.2.1.3 | MAHDIM_04390 | -
(3R)-3-Hydroxypalmitoyl-[acyl-carrier-protein] hydro-lyase | HMA ⇌ H2O + (2E)-Tetradecenoyl-[acp] | cytosol | 4.2.1.59, 4.2.1.58, 4.2.1.60, 4.2.1.61 | MAHDIM_03190 or MAHDIM_04390 or MAHDIM_04635 | -
Tetradecanoyl-[acyl-carrier protein]:malonyl-[acyl-carrier-protein] C-acyltransferase (decarboxylating) | H+ + Myristoyl-ACP + Malonyl-acyl-carrierprotein- → CO2 + 3-oxohexadecanoyl-acp + ACP | cytosol | 2.3.1.180 | MAHDIM_04390 or MAHDIM_04605 or MAHDIM_04625 | -
butyryl-[acyl-carrier protein]:malonyl-[acyl-carrier-protein] C-acyltransferase (decarboxylating) | H+ + Butyryl-ACP + Malonyl-acyl-carrierprotein- → CO2 + 3-Oxohexanoyl-[acp] + ACP | cytosol | 2.3.1.180 | MAHDIM_04390 or MAHDIM_04605 or MAHDIM_04625 | -
Decanoyl-[acyl-carrier protein]:malonyl-[acyl-carrier-protein] C-acyltransferase (decarboxylating) | H+ + Decanoyl-ACP + Malonyl-acyl-carrierprotein- → CO2 + 3-oxododecanoyl-acp + ACP | cytosol | 2.3.1.180 | MAHDIM_04390 or MAHDIM_04605 or MAHDIM_04625 | -
Dodecanoyl-[acyl-carrier protein]: malonyl-CoA C-acyltransferase(decarboxylating, oxoacyl- and enoyl-reducing and thioester-hydrolysing) | H+ + NADPH + (2E)-Dodecenoyl-[acp] → NADP + Dodecanoyl-ACP | cytosol | 1.3.1.10, 1.3.1.104, 1.3.1.39 | MAHDIM_03195 or MAHDIM_04390 | -
dodecanoyl-[acyl-carrier-protein]:malonyl-[acyl-carrier-protein] C-acyltransferase (decarboxylating) | H+ + Dodecanoyl-ACP + Malonyl-acyl-carrierprotein- → CO2 + 3-oxotetradecanoyl-acp + ACP | cytosol | 2.3.1.180 | MAHDIM_04390 or MAHDIM_04605 or MAHDIM_04625 | -
Dodecanoyl-[acyl-carrier-protein] hydrolase | H2O + Dodecanoyl-ACP → H+ + ACP + ddca | cytosol | 3.1.2.21 | MAHDIM_00285 or MAHDIM_04885 or MAHDIM_05000 | -
acyl-coenzyme A ligase | ATP + CoA + ddca → PPi + H+ + AMP + Lauroyl-CoA | cytosol | 6.2.1.2, 6.2.1.3 | MAHDIM_04390 | -
Acyl-[acyl-carrier protein]:NADP+ oxidoreductase (A-specific) | H+ + NADPH + trans-2,3-Dehydroacyl-[acyl-carrier protein] → NADP + Acyl-[acyl-carrier protein] | cytosol | 1.3.1.10, 1.3.1.104, 1.3.1.39 | MAHDIM_03195 | -
(3R)-3-Hydroxypalmitoyl-[acyl-carrier protein] hydro-lyase | R-3-hydroxypalmitoyl-acyl-carrierprotein- ⇌ H2O + 2-Hexadecenoyl-[acyl-carrier protein] | cytosol | 4.2.1.59, 4.2.1.58, 4.2.1.60, 4.2.1.61 | MAHDIM_03190 or MAHDIM_04635 | -
3-hydroxyacyl-[acyl-carrier-protein] dehydratase (n-C12:1) | (R)-3-hydroxy-cis-dodec-5-enoyl-[acyl-carrier protein] → H2O + trans-3-cis-5-dodecenoyl-[acyl-carrier protein] | cytosol | 4.2.1.59, 4.2.1.58, 4.2.1.60, 4.2.1.61 | MAHDIM_03190 or MAHDIM_04635 | -
3-hydroxyacyl-[acyl-carrier-protein] dehydratase (n-C14:1) | (R)-3-hydroxy-cis-myristol-7-eoyl-[acyl-carrier protein] → H2O + trans-3-cis-7-myristoleoyl-[acyl-carrier protein] | cytosol | 4.2.1.59, 4.2.1.58, 4.2.1.60, 4.2.1.61 | MAHDIM_03190 or MAHDIM_04635 | -
3-hydroxyacyl-[acyl-carrier-protein] dehydratase (n-C16:1) | (R)-3-hydroxy-cis-palm-9-eoyl-[acyl-carrier protein] → H2O + trans-3-cis-9-palmitoleoyl-[acyl-carrier protein] | cytosol | 4.2.1.59, 4.2.1.58, 4.2.1.60, 4.2.1.61 | MAHDIM_03190 or MAHDIM_04635 | -
3-hydroxyacyl-[acyl-carrier-protein] dehydratase (n-C18:0) | R-3-Hydroxyoctadecanoyl-acyl-carrierprotein- → H2O + trans-octadec-2-enoyl-[acyl-carrier protein] | cytosol | 4.2.1.59, 4.2.1.58, 4.2.1.60, 4.2.1.61 | MAHDIM_03190 or MAHDIM_04635 | -
3-hydroxyacyl-[acyl-carrier-protein] dehydratase (n-C18:1) | (R)-3-hydroxy-cis-vacc-11-enoyl-[acyl-carrier protein] → H2O + trans-3-cis-11-vacceoyl-[acyl-carrier protein] | cytosol | 4.2.1.59, 4.2.1.58, 4.2.1.60, 4.2.1.61 | MAHDIM_03190 or MAHDIM_04635 | -
3-oxoacyl-[acyl-carrier-protein] synthase (n-C12:1) | H+ + Malonyl-acyl-carrierprotein- + cis-dec-3-enoyl-[acyl-carrier protein] → CO2 + ACP + 3-oxo-cis-dodec-5-enoyl-[acyl-carrier protein] | cytosol | 2.3.1.179, 2.3.1.41 | MAHDIM_04625 | -
3-oxoacyl-[acyl-carrier-protein] synthase (n-C14:1) | H+ + Malonyl-acyl-carrierprotein- + cis-dodec-5-enoyl-[acyl-carrier protein] → CO2 + ACP + 3-oxo-cis-myristol-7-eoyl-[acyl-carrier protein] | cytosol | 2.3.1.179, 2.3.1.41 | MAHDIM_04625 | -
3-oxoacyl-[acyl-carrier-protein] synthase (n-C16:1) | H+ + Malonyl-acyl-carrierprotein- + Tetradecenoyl-ACP → CO2 + ACP + 3-oxo-cis-palm-9-eoyl-[acyl-carrier protein] | cytosol | 2.3.1.179, 2.3.1.41 | MAHDIM_04625 | -
3-oxoacyl-[acyl-carrier-protein] synthase (n-C18:1) | H+ + Malonyl-acyl-carrierprotein- + Hexadecenoyl-ACP → CO2 + ACP + 3-oxo-cis-vacc-11-enoyl-[acyl-carrier protein] | cytosol | 2.3.1.179, 2.3.1.41 | MAHDIM_04625 | -
fatty-acyl-ACP hydrolase | H2O + Decanoyl-ACP → H+ + ACP + Decanoate | cytosol | 3.1.2.14 | - | -
fatty-acid--CoA ligase (decanoate), peroxisomal | ATP + CoA + Decanoate → PPi + H+ + AMP + Decanoyl-CoA | cytosol | 6.2.1.2, 6.2.1.3 | MAHDIM_04390 | -
fatty-acyl-ACP hydrolase | H2O + Myristoyl-ACP → H+ + ACP + Myristic acid | cytosol | 3.1.2.14 | - | -
acyl-coenzyme A ligase | ATP + CoA + Myristic acid → PPi + H+ + AMP + Myristoyl-CoA | cytosol | 6.2.1.2, 6.2.1.3 | MAHDIM_04390 | -
fatty-acid-CoA ligase (decanoate transport via vectoral Co-A coupling) | ATP [cytosol] + CoA [cytosol] + H+ [extracellular space] + Decanoate [extracellular space] → PPi [cytosol] + 2 H+ [cytosol] + AMP [cytosol] + Decanoyl-CoA [cytosol] | several | 6.2.1.2, 6.2.1.3 | MAHDIM_04390 | -
fatty-acid-CoA ligase (dodecanoate transport via vectoral Co-A coupling) | ATP [cytosol] + CoA [cytosol] + H+ [extracellular space] + ddca [extracellular space] → PPi [cytosol] + 2 H+ [cytosol] + AMP [cytosol] + Lauroyl-CoA [cytosol] | several | 6.2.1.2, 6.2.1.3 | MAHDIM_04390 | -
fatty-acid-CoA ligase (tetradecanoate transport via vectoral Co-A coupling) | ATP [cytosol] + CoA [cytosol] + H+ [extracellular space] + Myristic acid [extracellular space] → PPi [cytosol] + 2 H+ [cytosol] + AMP [cytosol] + Myristoyl-CoA [cytosol] | several | 6.2.1.2, 6.2.1.3 | MAHDIM_04390 | -
fatty-acid-CoA ligase (tetradecenoate transport via vectoral Co-A coupling) | ATP [cytosol] + CoA [cytosol] + H+ [extracellular space] + tetradecenoate [extracellular space] → PPi [cytosol] + H+ [cytosol] + AMP [cytosol] + Tetradecenoyl-CoA [cytosol] | several | 6.2.1.2, 6.2.1.3 | MAHDIM_04390 | -
fatty-acid-CoA ligase (hexadecanoate transport via vectoral Co-A coupling) | ATP [cytosol] + CoA [cytosol] + H+ [extracellular space] + Palmitate [extracellular space] → PPi [cytosol] + 2 H+ [cytosol] + AMP [cytosol] + Palmitoyl-CoA [cytosol] | several | 6.2.1.2, 6.2.1.3 | MAHDIM_04390 | -
fatty-acid-CoA ligase (hexadecenoate transport via vectoral Co-A coupling) | ATP [cytosol] + CoA [cytosol] + H+ [extracellular space] + hexadecenoate [extracellular space] → PPi [cytosol] + H+ [cytosol] + AMP [cytosol] + Hexadecenoyl-CoA [cytosol] | several | 6.2.1.2, 6.2.1.3 | MAHDIM_04390 | -
fatty-acid-CoA ligase (octadecanoate transport via vectoral Co-A coupling) | ATP [cytosol] + CoA [cytosol] + H+ [extracellular space] + ocdca [extracellular space] → PPi [cytosol] + 2 H+ [cytosol] + AMP [cytosol] + strcoa [cytosol] | several | 6.2.1.2, 6.2.1.3 | MAHDIM_04390 | -
fatty-acid-CoA ligase (octadecenoate transport via vectoral Co-A coupling) | ATP [cytosol] + CoA [cytosol] + H+ [extracellular space] + octadecenoate [extracellular space] → PPi [cytosol] + H+ [cytosol] + AMP [cytosol] + Octadecenoyl-CoA [cytosol] | several | 6.2.1.2, 6.2.1.3 | MAHDIM_04390 | -
fatty-acid-CoA ligase (hexanoate transport via vectoral Co-A coupling) | ATP [cytosol] + CoA [cytosol] + H+ [extracellular space] + Hexanoate [extracellular space] → PPi [cytosol] + 2 H+ [cytosol] + AMP [cytosol] + Hexanoyl-CoA [cytosol] | several | 6.2.1.2, 6.2.1.3 | MAHDIM_04390 | -
fatty-acid-CoA ligase (octanoate transport via vectoral Co-A coupling) | ATP [cytosol] + CoA [cytosol] + H+ [extracellular space] + octanoate [extracellular space] → PPi [cytosol] + 2 H+ [cytosol] + AMP [cytosol] + Octanoyl-CoA [cytosol] | several | 6.2.1.2, 6.2.1.3 | MAHDIM_04390 | -
fatty-acid--CoA ligase (octadecynoate) | ATP + CoA + octadecynoate → PPi + AMP + Octadecynoyl-CoA | cytosol | 6.2.1.2, 6.2.1.3 | MAHDIM_04390 | -
fatty-acyl-ACP hydrolase | H2O + Octadecanoyl-ACP → H+ + ACP + ocdca | cytosol | 3.1.2.14 | - | -
acyl-coenzyme A ligase | ATP + CoA + ocdca → PPi + H+ + AMP + strcoa | cytosol | 6.2.1.2, 6.2.1.3 | MAHDIM_04390 | -
fatty-acid--CoA ligase (Iso-C16:1) | ATP + CoA + Fatty acid (Iso-C16:1) ⇌ PPi + H+ + AMP + Iso-C16:1 CoA | cytosol | 6.2.1.2, 6.2.1.3 | MAHDIM_04390 | -
fatty-acid--CoA ligase (anteiso-C17:1) | ATP + CoA + Fatty acid (Anteiso-C17:1) ⇌ PPi + H+ + AMP + Anteiso-C17:1 CoA | cytosol | 6.2.1.2, 6.2.1.3 | MAHDIM_04390 | -
fatty-acid--CoA ligase (Iso-C17:1) | ATP + CoA + Fatty acid (Iso-C17:1) ⇌ PPi + H+ + AMP + Iso-C17:1 CoA | cytosol | 6.2.1.2, 6.2.1.3 | MAHDIM_04390 | -
fatty-acid--CoA ligase (Iso-C14:0) | ATP + CoA + fa1 → PPi + AMP + Iso-C14:0 CoA | cytosol | 6.2.1.2, 6.2.1.3 | MAHDIM_04390 | -
fatty-acid--CoA ligase (anteiso-C15:0) | ATP + CoA + fa4 → PPi + AMP + Anteiso-C15:0 CoA | cytosol | 6.2.1.2, 6.2.1.3 | MAHDIM_04390 | -
fatty-acid--CoA ligase (Iso-C15:0) | ATP + CoA + fa3 → PPi + AMP + Iso-C15:0 CoA | cytosol | 6.2.1.2, 6.2.1.3 | MAHDIM_04390 | -
fatty-acid--CoA ligase (Iso-C16:0) | ATP + CoA + fa6 → PPi + AMP + Iso-C16:0 CoA | cytosol | 6.2.1.2, 6.2.1.3 | MAHDIM_04390 | -
fatty-acid--CoA ligase (Iso-C17:0) | ATP + CoA + fa11 → PPi + AMP + Iso-C17:0 CoA | cytosol | 6.2.1.2, 6.2.1.3 | MAHDIM_04390 | -
acyl coa transferase (c18:1(c9)) | ATP + CoA + Oleate → PPi + H+ + AMP + cis-octadec-9-enoyl-coa | cytosol | 6.2.1.2, 6.2.1.3 | MAHDIM_04390 | -
b-ketoacyl synthetase (Iso-C14:0) | 12 H+ + 8 NADPH + 4 Malonyl-acyl-carrierprotein- + Iso-C6:0 ACP → 4 H2O + 4 CO2 + 8 NADP + 4 ACP + Iso-C14:0 ACP | cytosol | 2.3.1.179, 2.3.1.41 | MAHDIM_04625 | -
b-ketoacyl synthetase (Iso-C15:0) | 12 H+ + 8 NADPH + 4 Malonyl-acyl-carrierprotein- + Iso-C7:0 ACP → 4 H2O + 4 CO2 + 8 NADP + 4 ACP + iso-C15:0 ACP | cytosol | 2.3.1.179, 2.3.1.41 | MAHDIM_04625 | -
b-ketoacyl synthetase (C15:0) | 15 H+ + 10 NADPH + 5 Malonyl-acyl-carrierprotein- + Fatty Acid (n-C5:0 ACP) → 5 H2O + 5 CO2 + 10 NADP + 5 ACP + pentadecanoyl-ACP (n-C15:0ACP) | cytosol | 2.3.1.179, 2.3.1.41 | MAHDIM_04625 | -
b-ketoacyl synthetase (Iso-C16:0) | 15 H+ + 10 NADPH + 5 Malonyl-acyl-carrierprotein- + Iso-C6:0 ACP → 5 H2O + 5 CO2 + 10 NADP + 5 ACP + Iso-C16:0 ACP | cytosol | 2.3.1.179, 2.3.1.41 | MAHDIM_04625 | -
b-ketoacyl synthetase (C17:0) | 18 H+ + 12 NADPH + 6 Malonyl-acyl-carrierprotein- + Fatty Acid (n-C5:0 ACP) → 6 H2O + 6 CO2 + 12 NADP + 6 ACP + heptadecanoyl-ACP (n-C17:0ACP) | cytosol | 2.3.1.179, 2.3.1.41 | MAHDIM_04625 | -
MALONYL-ACPDECARBOX-RXN | H+ + Malonyl-acyl-carrierprotein- → CO2 + Acetyl-ACP | cytosol | 2.3.1.179, 2.3.1.41 | MAHDIM_04625 | -
Acyl-[acyl-carrier-protein]:malonyl-[acyl-carrier-protein] C-acyltransferase (decarboxylating) | H+ + Malonyl-acyl-carrierprotein- + Acetyl-ACP → CO2 + Acetoacetyl-ACP + ACP | cytosol | 2.3.1.180 | MAHDIM_04390 or MAHDIM_04605 or MAHDIM_04625 | -
RXN-9548 | H2O + Stearoyl-[acyl-carrier protein] → H+ + ACP + ocdca | cytosol | 3.1.2.14 | - | -